SRR9220398.asm1 (Gibbons-Lab/2021_microbiome_course_data): Purine and Pyrimidine Biosynthesis
Organism: an organism or community that the file does not name
29 reactions and 35 genes.
The model file names no subsystems; reactions are grouped by the subsystem or pathway that their identifiers have in BiGG, VMH, KEGG or MetaCyc, so a group may be only a fragment of its pathway.

- 5-amino-1-(5-phospho-D-ribosyl)imidazole-4-carboxylate <-> 5-phosphoribosyl-5-carboxyaminoimidazole in the cytosol. Phosphoribosylaminoimidazole carboxylase (mutase rxn) (EC 5.4.99.18), encoded by k141_620_70 or k141_620_74. Rhea 13193, 13194; KEGG R07405; MetaNetX MNXR95645.
- L-Aspartate + Carbamoyl phosphate -> N-Carbamoyl-L-aspartate + H+ + Phosphate in the cytosol. Aspartate carbamoyltransferase (EC 2.1.3.2), encoded by k141_304_10 or k141_304_11 or k141_304_8 or (k141_304_10 and k141_304_11). Rhea 20013, 20014; KEGG R01397; MetaNetX MNXR96080.
- (S)-Dihydroorotate + H2O <-> N-Carbamoyl-L-aspartate + H+ in the cytosol. Dihydroorotase (EC 3.5.2.3), encoded by k141_261_20 or k141_304_10 or k141_304_11. Rhea 24296, 24297; KEGG R01993; MetaNetX MNXR97428.
- ATP + L-Glutamine + H2O + UTP -> ADP + CTP + L-Glutamate + 2 H+ + Phosphate in the cytosol. CTP synthase (glutamine) (EC 6.3.4.2), encoded by k141_496_9. Rhea 26426, 26427; KEGG R00573; MetaNetX MNXR96945.
- (S)-Dihydroorotate + Ubiquinone-8 -> Orotate + Ubiquinol-8 in the cytosol. Dihydoorotic acid dehydrogenase (quinone8), encoded by k141_304_6 or k141_304_7 or (k141_304_6 and k141_304_7). Rhea 28687, 28688; MetaNetX MNXR97418.
- Orotidine 5'-phosphate + Diphosphate <-> Orotate + 5-Phospho-alpha-D-ribose 1-diphosphate in the cytosol. Orotate phosphoribosyltransferase (EC 2.4.2.10), encoded by k141_304_4. Rhea 10380, 10381; KEGG R01870; MetaNetX MNXR102231.
- L-Glutamine + H2O + 5-Phospho-alpha-D-ribose 1-diphosphate -> L-Glutamate + Diphosphate + 5-Phospho-beta-D-ribosylamine in the cytosol. Glutamine phosphoribosyldiphosphate amidotransferase (EC 2.4.2.14), encoded by k141_620_66. Rhea 14905, 14906; KEGG R01072; MetaNetX MNXR100287.
- ATP + Glycine + 5-Phospho-beta-D-ribosylamine <-> ADP + N1-(5-Phospho-D-ribosyl)glycinamide + H+ + Phosphate in the cytosol. Phosphoribosylglycinamide synthase (EC 6.3.4.13), encoded by k141_620_62 or k141_620_65. KEGG R04144; MetaNetX MNXR103139.
- 10-Formyltetrahydrofolate + N1-(5-Phospho-D-ribosyl)glycinamide <-> N2-Formyl-N1-(5-phospho-D-ribosyl)glycinamide + H+ + 5,6,7,8-Tetrahydrofolate in the cytosol. Phosphoribosylglycinamide formyltransferase (EC 2.1.2.2), encoded by k141_620_62 or k141_620_64. Rhea 15053, 15054; KEGG R04325; MetaNetX MNXR99623.
- ATP + N2-Formyl-N1-(5-phospho-D-ribosyl)glycinamide + L-Glutamine + H2O -> ADP + 2-(Formamido)-N1-(5-phospho-D-ribosyl)acetamidine + L-Glutamate + 2 H+ + Phosphate in the cytosol. Phosphoribosylformylglycinamidine synthase (EC 6.3.5.3), encoded by k141_620_67 or k141_620_68 or (k141_620_67 and k141_620_68). Rhea 17129, 17130; MetaNetX MNXR138721.
- ATP + 2-(Formamido)-N1-(5-phospho-D-ribosyl)acetamidine -> ADP + 5-amino-1-(5-phospho-D-ribosyl)imidazole + H+ + Phosphate in the cytosol. Phosphoribosylaminoimidazole synthase (EC 6.3.3.1), encoded by k141_620_62 or k141_620_65. Rhea 23032, 23033; MetaNetX MNXR138720.
- 5-amino-1-(5-phospho-D-ribosyl)imidazole + ATP + Bicarbonate -> 5-phosphoribosyl-5-carboxyaminoimidazole + ADP + H+ + Phosphate in the cytosol. Phosphoribosylaminoimidazole carboxylase (EC 6.3.4.18), encoded by k141_620_70 or k141_620_73 or k141_620_74. Rhea 19317, 19318; MetaNetX MNXR95644.
- 10-Formyltetrahydrofolate + 5-Amino-1-(5-Phospho-D-ribosyl)imidazole-4-carboxamide <-> 5-Formamido-1-(5-phospho-D-ribosyl)imidazole-4-carboxamide + 5,6,7,8-Tetrahydrofolate in the cytosol. Phosphoribosylaminoimidazolecarboxamide formyltransferase (EC 2.1.2.3), encoded by k141_620_63. Rhea 22192, 22193; KEGG R04560; MetaNetX MNXR95639.
- H2O + IMP <-> 5-Formamido-1-(5-phospho-D-ribosyl)imidazole-4-carboxamide in the cytosol. IMP cyclohydrolase (EC 2.1.2.3, 3.5.4.10), encoded by k141_620_63. Rhea 18445, 18446; KEGG R01127; MetaNetX MNXR100783.
- ATP + Formate + N1-(5-Phospho-D-ribosyl)glycinamide -> ADP + N2-Formyl-N1-(5-phospho-D-ribosyl)glycinamide + H+ + Phosphate in the cytosol. GAR transformylase-T (EC 2.1.2.-), encoded by k141_620_64 or k141_620_73. Rhea 24829, 24830; KEGG R06974; MetaNetX MNXR100042.
- (S)-Dihydroorotate + Menaquinone 8 -> Menaquinol 8 + Orotate in the cytosol. Dihydroorotic acid (menaquinone-8), encoded by k141_304_6 or (k141_304_6 and k141_304_7). Rhea 29199, 29200; MetaNetX MNXR97421.
- (S)-Dihydroorotate + O2 -> Hydrogen peroxide + Orotate in the cytosol. Dihydoorotic acid dehydrogenase  irreversible (EC 1.3.99.11), encoded by k141_96_40 or (k141_304_6 and k141_304_7). Rhea 15441, 15442; MetaNetX MNXR97426.
- H+ + Orotidine 5'-phosphate -> CO2 + UMP in the cytosol. Orotidine-5'-phosphate decarboxylase (EC 4.1.1.23), encoded by k141_304_4 or k141_304_5. Rhea 11596, 11597; KEGG R00965; MetaNetX MNXR102190.
- 5-amino-1-(5-phospho-D-ribosyl)imidazole-4-carboxylate + L-Aspartate + ATP -> (S)-2-[5-Amino-1-(5-phospho-D-ribosyl)imidazole-4-carboxamido]succinate + ADP + H+ + Phosphate in the cytosol. Phosphoribosylaminoimidazolesuccinocarboxamide synthase (EC 6.3.2.6), encoded by k141_620_70. Rhea 22628, 22629; KEGG R04591; MetaNetX MNXR108987.
- (S)-2-[5-Amino-1-(5-phospho-D-ribosyl)imidazole-4-carboxamido]succinate <-> 5-Amino-1-(5-Phospho-D-ribosyl)imidazole-4-carboxamide + Fumarate in the cytosol. Adenylosuccinate lyase (EC 4.3.2.2), encoded by k141_620_72. Rhea 23920, 23921; KEGG R04559; MetaNetX MNXR108966.
- N6-(1,2-Dicarboxyethyl)-AMP <-> AMP + Fumarate in the cytosol. Adenylsuccinate lyase (EC 4.3.2.2), encoded by k141_620_72. Rhea 16853, 16854; KEGG R01083; MetaNetX MNXR95493.
- (S)-Dihydroorotate + Fumarate -> Orotate + Succinate in the cytosol. Fumarate dependent DHORD (EC 1.3.98.1), encoded by k141_96_40. Rhea 30059, 30060; KEGG R01867; MetaNetX MNXR97425.
- Alpha-D-Ribose 5-phosphate + Uracil <-> H2O + Pseudouridine 5 phosphate in the cytosol. YUMP synthetase, encoded by k141_1372_9 or k141_258_2 or k141_613_18 or k141_918_2 or (k141_304_14 and k141_494_91 and k141_558_41). MetaNetX MNXR103310.
- L-Aspartate + GTP + IMP -> N6-(1,2-Dicarboxyethyl)-AMP + GDP + 2 H+ + Phosphate in the cytosol. Adenylosuccinate synthase (EC 6.3.4.4), encoded by k141_209_2 or k141_460_1. Rhea 15753, 15754; KEGG R01135; MetaNetX MNXR95495.
- DATP + GMP <-> DADP + GDP in the cytosol. Guanylate kinase  GMPdATP (EC 2.7.4.8), encoded by k141_1212_4 or k141_766_27. MetaNetX MNXR100145.
- GMP + 2 H+ + Nicotinamide adenine dinucleotide phosphate - reduced -> IMP + Nicotinamide adenine dinucleotide phosphate + Ammonium in the cytosol. GMP reductase (EC 1.7.1.7), encoded by k141_620_58. Rhea 17185, 17186; KEGG R01134; MetaNetX MNXR100382.
- H2O + IMP + Nicotinamide adenine dinucleotide -> H+ + Nicotinamide adenine dinucleotide - reduced + Xanthosine 5'-phosphate in the cytosol. IMP dehydrogenase (EC 1.1.1.205), encoded by k141_1196_4. Rhea 11708, 11709; KEGG R01130; MetaNetX MNXR100830.
- ATP + Ammonium + Xanthosine 5'-phosphate -> AMP + GMP + 2 H+ + Diphosphate in the cytosol. GMP synthase (EC 6.3.5.2), encoded by k141_71_27. Rhea 18301, 18302; KEGG R01230; MetaNetX MNXR100383.
- ATP + L-Glutamine + H2O + Xanthosine 5'-phosphate -> AMP + L-Glutamate + GMP + 2 H+ + Diphosphate in the cytosol. GMP synthase (EC 6.3.5.2), encoded by k141_71_27. Rhea 11680, 11681; KEGG R01231; MetaNetX MNXR100384.

Genes: k141_620_72, k141_209_2, k141_460_1, k141_620_63, k141_620_70, k141_620_73, k141_620_74, k141_304_10, k141_304_11, k141_304_8, k141_496_9, k141_304_6, k141_304_7, k141_96_40, k141_261_20, k141_620_62, k141_620_64, k141_1212_4, k141_766_27, k141_620_66, k141_620_58, k141_71_27, k141_1196_4, k141_304_4, k141_304_5, k141_620_65, k141_620_67, k141_620_68, k141_1372_9, k141_258_2, k141_613_18, k141_918_2, k141_304_14, k141_494_91, k141_558_41